One subsystem of AGORA2 Bifidobacterium longum subsp longum 44B, a genome-scale metabolic model of Bifidobacterium longum subsp longum 44B, version 2.01: 3 reactions and 4 genes.

- ATP + D-glycerate -> 3-Phospho-D-glycerate + ADP + proton in the cytosol. ATP:(R)-Glycerate 3-Phosphotransferase Ec:2.7.1.31, encoded by (WP_007055519.1 or HMPREF1312_RS00755) or HMPREF1312_RS06450. MetaNetX MNXR2756.
- Isocitrate + Nicotinamide adenine dinucleotide phosphate <-> oxalatosuccinate(3-) + proton + Nicotinamide adenine dinucleotide phosphate - reduced in the cytosol. Isocitrate:NADP+ Oxidoreductase (Decarboxylating) Ec:1.1.1.42, encoded by HMPREF1312_RS00985. KEGG R01899; MetaNetX MNXR105340.
- oxalatosuccinate(3-) + proton -> 2-Oxoglutarate + Carbon dioxide in the cytosol. Oxalosuccinate:NADP+ Oxidoreductase (Decarboxylating) Ec:1.1.1.42, encoded by HMPREF1312_RS00985. KEGG R00268; MetaNetX MNXR105305.

Genes: HMPREF1312_RS00985, WP_007055519.1, HMPREF1312_RS00755, HMPREF1312_RS06450

Subsystem: Unassigned